Pathway: Benzoate degradation - Xanthomonas sp. ISO98C4
KEGG pathway xan00362
Organism: Xanthomonas sp. ISO98C4 (Prokaryotes > Bacteria > other Gammaproteobacteria > Xanthomonas)
The steps and any description are KEGG's general ones. This genome's genes are matched to them by orthology.
Only part of this genome's gene assignments is listed here.
Class: Metabolism > Xenobiotics biodegradation and metabolism

[Reactions]
2-Hydroxy-2,4-pentadienoate => 4-Hydroxy-2-oxopentanoate. 2-Hydroxy-2,4-pentadienoate + H2O <=> 4-Hydroxy-2-oxopentanoate (R02601, EC 4.2.1.80). Catalysed by 2-keto-4-pentenoate hydratase: AC801_00630.
3-Oxoadipyl-CoA => Succinyl-CoA + Acetyl-CoA. Succinyl-CoA + Acetyl-CoA <=> CoA + 3-Oxoadipyl-CoA (R00829, EC 2.3.1.16). Catalysed by acetyl-CoA acyltransferase: AC801_10640.
3-Carboxy-cis,cis-muconate => 2-Carboxy-2,5-dihydro-5-oxofuran-2-acetate. 2-Carboxy-2,5-dihydro-5-oxofuran-2-acetate <=> 3-Carboxy-cis,cis-muconate (R03307, EC 5.5.1.2). Catalysed by 3-carboxy-cis,cis-muconate cycloisomerase: AC801_01735.
2-Carboxy-2,5-dihydro-5-oxofuran-2-acetate <=> 2-Oxo-2,3-dihydrofuran-5-acetate. 2-Carboxy-2,5-dihydro-5-oxofuran-2-acetate <=> 2-Oxo-2,3-dihydrofuran-5-acetate + CO2 (R03470, EC 4.1.1.44). Catalysed by 4-carboxymuconolactone decarboxylase: AC801_01745.
3-Hydroxypimeloyl-CoA => 3-Oxopimeloyl-CoA. 3-Hydroxypimeloyl-CoA + NAD+ <=> 3-Oxopimeloyl-CoA + NADH + H+ (R05305, EC 1.1.1.35). Catalysed by 3-hydroxyacyl-CoA dehydrogenase / enoyl-CoA hydratase / 3-hydroxybutyryl-CoA epimerase: AC801_06730.
3-Oxopimeloyl-CoA => Glutaryl-CoA. 3-Oxopimeloyl-CoA + CoA <=> Glutaryl-CoA + Acetyl-CoA (R05586, EC 2.3.1.16). Catalysed by acetyl-CoA acyltransferase: AC801_10640.
Crotonoyl-CoA => (S)-3-Hydroxybutanoyl-CoA. (S)-3-Hydroxybutanoyl-CoA <=> Crotonoyl-CoA + H2O (R03026, EC 4.2.1.17). Catalysed by 3-hydroxyacyl-CoA dehydrogenase / enoyl-CoA hydratase / 3-hydroxybutyryl-CoA epimerase: AC801_06730.
Acetoacetyl-CoA => Acetyl-CoA. 2 Acetyl-CoA <=> CoA + Acetoacetyl-CoA (R00238, EC 2.3.1.16, 2.3.1.9). Catalysed by acetyl-CoA C-acetyltransferase: AC801_06880; acetyl-CoA acyltransferase: AC801_10640.
